Starch and sucrose metabolism in Lacticaseibacillus rhamnosus
Subsystem of Lactobacillus rhamnosus strain Lrh47 (Tjmoutinho/Lactobacillus), a genome-scale metabolic model of Lacticaseibacillus rhamnosus. It holds 12 reactions and 17 genes.
The model file names no subsystems; reactions are grouped by the subsystem or pathway that their identifiers have in BiGG, VMH, KEGG or MetaCyc, so a group may be only a fragment of its pathway.

- ATP + Glucose-1-phosphate <=> PPi + ADPglucose in the cytosol. ATP:alpha-D-glucose-1-phosphate adenylyltransferase (EC 2.7.7.27), encoded by 47715_._280_._peg_._3020 and 47715_._280_._peg_._3021.
- Phosphate + TRHL <=> D-Glucose + beta-D-Glucose 1-phosphate in the cytosol. alpha,alpha-Trehalose:orthophosphate beta-D-glucosyltransferase (EC 2.4.1.64), encoded by 47715_._280_._peg_._1291.
- Phosphate + Maltose <=> D-Glucose + beta-D-Glucose 1-phosphate in the cytosol. Maltose:phosphate 1-beta-D-glucosyltransferase (EC 2.4.1.8), encoded by 47715_._280_._peg_._1291.
- H2O + Trehalose 6-phosphate <=> D-Glucose + D-glucose-6-phosphate in the cytosol. alpha,alpha-Trehalose-6-phosphate phosphoglucohydrolase (EC 3.2.1.122, 3.2.1.93), encoded by 47715_._280_._peg_._2503 or 47715_._280_._peg_._2599.
- H2O + Amylotriose <=> D-Glucose + Maltose in the cytosol. Maltodextrin glucosidase (maltotriose) (EC 2.4.1.8, 3.2.1.20), encoded by 47715_._280_._peg_._2433 or 47715_._280_._peg_._2434 or 47715_._280_._peg_._2955.
- H2O + TRHL <=> 2 D-Glucose in the cytosol. alpha,alpha-Trehalose glucohydrolase (EC 3.2.1.28), encoded by 47715_._280_._peg_._568.
- H2O + Maltose => 2 D-Glucose in the cytosol. maltose glucohydrolase (EC 3.2.1.20), encoded by (47715_._280_._peg_._2433 or 47715_._280_._peg_._2434 or 47715_._280_._peg_._2955) or 47715_._280_._peg_._2501 or 47715_._280_._peg_._606.
- beta-D-Glucose 1-phosphate <=> beta-D-Glucose 6-phosphate in the cytosol. beta-D-Glucose 1-phosphate 1,6-phosphomutase (EC 5.4.2.6), encoded by 47715_._280_._peg_._1292 or 47715_._280_._peg_._1292.
- H2O + CELB => 2 beta-D-Glucose in the cytosol. cellobiose glucohydrolase (EC 3.2.1.21), encoded by 47715_._280_._peg_._2678.
- H+ + Glucose-1-phosphate + 1,3-Bisphospho-D-glycerate <=> 3-Phosphoglycerate + alpha-D-glucose-1,6-biphosphate in the cytosol. 3-phospho-D-glyceroyl-phosphate:alpha-D-glucose-1-phosphate 6-phosphotransferase (EC 2.7.1.106), encoded by 47715_._280_._peg_._52.
- H2O + maltose-6-phosphate => D-Glucose + D-glucose-6-phosphate in the cytosol. Maltose-6'-phosphate 6-phosphoglucohydrolase (EC 3.2.1.122), encoded by 47715_._280_._peg_._2449 or 47715_._280_._peg_._2470 or 47715_._280_._peg_._2930.
- H2O + CELB => 2 D-Glucose in the cytosol. cellobiose glucohydrolase (EC 3.2.1.21, 3.2.1.74), encoded by 47715_._280_._peg_._2678.

Genes: 47715_._280_._peg_._2433, 47715_._280_._peg_._2434, 47715_._280_._peg_._2955, 47715_._280_._peg_._2501, 47715_._280_._peg_._606, 47715_._280_._peg_._3020, 47715_._280_._peg_._3021, 47715_._280_._peg_._1291, 47715_._280_._peg_._2678, 47715_._280_._peg_._52, 47715_._280_._peg_._1292, 47715_._280_._peg_._2503, 47715_._280_._peg_._2599, 47715_._280_._peg_._2449, 47715_._280_._peg_._2470, 47715_._280_._peg_._2930, 47715_._280_._peg_._568